Reactions with no subsystem in Saccharomyces cerevisiae S288C (part 109 of 128)
Subsystem of modelSCE_SOD (edkerk/pcSecYeastSpecies), a genome-scale metabolic model of Saccharomyces cerevisiae S288C. It holds 21258 reactions and 874 genes.

- 4366 H2O + 2183 ATP + 2183 GTP + 97 Ala-tRNA(Ala) + 41 Arg-tRNA(Arg) + 39 Asn-tRNA(Asn) + 64 Asp-tRNA(Asp) + 13 Cys-tRNA(Cys) + 37 Gln-tRNA(Gln) + 99 Glu-tRNA(Glu) + 60 Gly-tRNA(Gly) + 20 His-tRNA(His) + 74 Ile-tRNA(Ile) + 77 Leu-tRNA(Leu) + 100 Lys-tRNA(Lys) + 28 Met-tRNA(Met) + 59 Phe-tRNA(Phe) + 52 Pro-tRNA(Pro) + 56 Ser-tRNA(Ser) + 57 Thr-tRNA(Thr) + 13 Trp-tRNA(Trp) + 52 Tyr-tRNA(Tyr) + 53 Val-tRNA(Val) -> 4366 H+ + 4366 phosphate + 2183 ADP + 2183 GDP + 97 tRNA(Ala) + 41 tRNA(Arg) + 39 tRNA(Asn) + 64 tRNA(Asp) + 13 tRNA(Cys) + 37 tRNA(Gln) + 99 tRNA(Glu) + 60 tRNA(Gly) + 20 tRNA(His) + 74 tRNA(Ile) + 77 tRNA(Leu) + 100 tRNA(Lys) + 28 tRNA(Met) + 59 tRNA(Phe) + 52 tRNA(Pro) + 56 tRNA(Ser) + 57 tRNA(Thr) + 13 tRNA(Trp) + 52 tRNA(Tyr) + 53 tRNA(Val) + YPL160W_peptide in the cytoplasm. r_YPL160W_peptide_translation, no gene assigned.
- 1854 H2O + 927 ATP + 927 GTP + 38 Ala-tRNA(Ala) + 24 Arg-tRNA(Arg) + 29 Asn-tRNA(Asn) + 12 Asp-tRNA(Asp) + 7 Cys-tRNA(Cys) + 15 Gln-tRNA(Gln) + 11 Glu-tRNA(Glu) + 29 Gly-tRNA(Gly) + 12 His-tRNA(His) + 31 Ile-tRNA(Ile) + 46 Leu-tRNA(Leu) + 27 Lys-tRNA(Lys) + 16 Met-tRNA(Met) + 21 Phe-tRNA(Phe) + 24 Pro-tRNA(Pro) + 32 Ser-tRNA(Ser) + 32 Thr-tRNA(Thr) + 12 Trp-tRNA(Trp) + 21 Tyr-tRNA(Tyr) + 24 Val-tRNA(Val) -> 1854 H+ + 1854 phosphate + 927 ADP + 927 GDP + 38 tRNA(Ala) + 24 tRNA(Arg) + 29 tRNA(Asn) + 12 tRNA(Asp) + 7 tRNA(Cys) + 15 tRNA(Gln) + 11 tRNA(Glu) + 29 tRNA(Gly) + 12 tRNA(His) + 31 tRNA(Ile) + 46 tRNA(Leu) + 27 tRNA(Lys) + 16 tRNA(Met) + 21 tRNA(Phe) + 24 tRNA(Pro) + 32 tRNA(Ser) + 32 tRNA(Thr) + 12 tRNA(Trp) + 21 tRNA(Tyr) + 24 tRNA(Val) + YPL172C_peptide in the cytoplasm. r_YPL172C_peptide_translation, no gene assigned.
- 1814 H2O + 907 ATP + 907 GTP + 21 Ala-tRNA(Ala) + 21 Arg-tRNA(Arg) + 19 Asn-tRNA(Asn) + 26 Asp-tRNA(Asp) + 7 Cys-tRNA(Cys) + 13 Gln-tRNA(Gln) + 23 Glu-tRNA(Glu) + 23 Gly-tRNA(Gly) + 17 His-tRNA(His) + 39 Ile-tRNA(Ile) + 41 Leu-tRNA(Leu) + 26 Lys-tRNA(Lys) + 12 Met-tRNA(Met) + 23 Phe-tRNA(Phe) + 17 Pro-tRNA(Pro) + 32 Ser-tRNA(Ser) + 33 Thr-tRNA(Thr) + 6 Trp-tRNA(Trp) + 13 Tyr-tRNA(Tyr) + 41 Val-tRNA(Val) -> 1814 H+ + 1814 phosphate + 907 ADP + 907 GDP + 21 tRNA(Ala) + 21 tRNA(Arg) + 19 tRNA(Asn) + 26 tRNA(Asp) + 7 tRNA(Cys) + 13 tRNA(Gln) + 23 tRNA(Glu) + 23 tRNA(Gly) + 17 tRNA(His) + 39 tRNA(Ile) + 41 tRNA(Leu) + 26 tRNA(Lys) + 12 tRNA(Met) + 23 tRNA(Phe) + 17 tRNA(Pro) + 32 tRNA(Ser) + 33 tRNA(Thr) + 6 tRNA(Trp) + 13 tRNA(Tyr) + 41 tRNA(Val) + YPL175W_peptide in the cytoplasm. r_YPL175W_peptide_translation, no gene assigned.
- 1662 H2O + 831 ATP + 831 GTP + 14 Ala-tRNA(Ala) + 19 Arg-tRNA(Arg) + 25 Asn-tRNA(Asn) + 23 Asp-tRNA(Asp) + 4 Cys-tRNA(Cys) + 14 Gln-tRNA(Gln) + 17 Glu-tRNA(Glu) + 23 Gly-tRNA(Gly) + 13 His-tRNA(His) + 29 Ile-tRNA(Ile) + 40 Leu-tRNA(Leu) + 28 Lys-tRNA(Lys) + 6 Met-tRNA(Met) + 19 Phe-tRNA(Phe) + 28 Pro-tRNA(Pro) + 40 Ser-tRNA(Ser) + 29 Thr-tRNA(Thr) + 4 Trp-tRNA(Trp) + 9 Tyr-tRNA(Tyr) + 31 Val-tRNA(Val) -> 1662 H+ + 1662 phosphate + 831 ADP + 831 GDP + 14 tRNA(Ala) + 19 tRNA(Arg) + 25 tRNA(Asn) + 23 tRNA(Asp) + 4 tRNA(Cys) + 14 tRNA(Gln) + 17 tRNA(Glu) + 23 tRNA(Gly) + 13 tRNA(His) + 29 tRNA(Ile) + 40 tRNA(Leu) + 28 tRNA(Lys) + 6 tRNA(Met) + 19 tRNA(Phe) + 28 tRNA(Pro) + 40 tRNA(Ser) + 29 tRNA(Thr) + 4 tRNA(Trp) + 9 tRNA(Tyr) + 31 tRNA(Val) + YPL188W_peptide in the cytoplasm. r_YPL188W_peptide_translation, no gene assigned.
- 2442 H2O + 1221 ATP + 1221 GTP + 34 Ala-tRNA(Ala) + 33 Arg-tRNA(Arg) + 37 Asn-tRNA(Asn) + 18 Asp-tRNA(Asp) + 9 Cys-tRNA(Cys) + 15 Gln-tRNA(Gln) + 23 Glu-tRNA(Glu) + 26 Gly-tRNA(Gly) + 12 His-tRNA(His) + 55 Ile-tRNA(Ile) + 68 Leu-tRNA(Leu) + 33 Lys-tRNA(Lys) + 18 Met-tRNA(Met) + 55 Phe-tRNA(Phe) + 22 Pro-tRNA(Pro) + 47 Ser-tRNA(Ser) + 25 Thr-tRNA(Thr) + 18 Trp-tRNA(Trp) + 27 Tyr-tRNA(Tyr) + 35 Val-tRNA(Val) -> 2442 H+ + 2442 phosphate + 1221 ADP + 1221 GDP + 34 tRNA(Ala) + 33 tRNA(Arg) + 37 tRNA(Asn) + 18 tRNA(Asp) + 9 tRNA(Cys) + 15 tRNA(Gln) + 23 tRNA(Glu) + 26 tRNA(Gly) + 12 tRNA(His) + 55 tRNA(Ile) + 68 tRNA(Leu) + 33 tRNA(Lys) + 18 tRNA(Met) + 55 tRNA(Phe) + 22 tRNA(Pro) + 47 tRNA(Ser) + 25 tRNA(Thr) + 18 tRNA(Trp) + 27 tRNA(Tyr) + 35 tRNA(Val) + YPL189W_peptide in the cytoplasm. r_YPL189W_peptide_translation, no gene assigned.
- 1290 H2O + 645 ATP + 645 GTP + 19 Ala-tRNA(Ala) + 12 Arg-tRNA(Arg) + 9 Asn-tRNA(Asn) + 20 Asp-tRNA(Asp) + 6 Cys-tRNA(Cys) + 4 Gln-tRNA(Gln) + 15 Glu-tRNA(Glu) + 15 Gly-tRNA(Gly) + 10 His-tRNA(His) + 26 Ile-tRNA(Ile) + 38 Leu-tRNA(Leu) + 29 Lys-tRNA(Lys) + 11 Met-tRNA(Met) + 18 Phe-tRNA(Phe) + 9 Pro-tRNA(Pro) + 16 Ser-tRNA(Ser) + 19 Thr-tRNA(Thr) + 11 Trp-tRNA(Trp) + 9 Tyr-tRNA(Tyr) + 26 Val-tRNA(Val) -> 1290 H+ + 1290 phosphate + 645 ADP + 645 GDP + 19 tRNA(Ala) + 12 tRNA(Arg) + 9 tRNA(Asn) + 20 tRNA(Asp) + 6 tRNA(Cys) + 4 tRNA(Gln) + 15 tRNA(Glu) + 15 tRNA(Gly) + 10 tRNA(His) + 26 tRNA(Ile) + 38 tRNA(Leu) + 29 tRNA(Lys) + 11 tRNA(Met) + 18 tRNA(Phe) + 9 tRNA(Pro) + 16 tRNA(Ser) + 19 tRNA(Thr) + 11 tRNA(Trp) + 9 tRNA(Tyr) + 26 tRNA(Val) + YPL206C_peptide in the cytoplasm. r_YPL206C_peptide_translation, no gene assigned.
- 2182 H2O + 1091 ATP + 1091 GTP + 43 Ala-tRNA(Ala) + 27 Arg-tRNA(Arg) + 26 Asn-tRNA(Asn) + 36 Asp-tRNA(Asp) + 5 Cys-tRNA(Cys) + 20 Gln-tRNA(Gln) + 51 Glu-tRNA(Glu) + 30 Gly-tRNA(Gly) + 9 His-tRNA(His) + 36 Ile-tRNA(Ile) + 32 Leu-tRNA(Leu) + 63 Lys-tRNA(Lys) + 13 Met-tRNA(Met) + 26 Phe-tRNA(Phe) + 29 Pro-tRNA(Pro) + 33 Ser-tRNA(Ser) + 18 Thr-tRNA(Thr) + 4 Trp-tRNA(Trp) + 21 Tyr-tRNA(Tyr) + 23 Val-tRNA(Val) -> 2182 H+ + 2182 phosphate + 1091 ADP + 1091 GDP + 43 tRNA(Ala) + 27 tRNA(Arg) + 26 tRNA(Asn) + 36 tRNA(Asp) + 5 tRNA(Cys) + 20 tRNA(Gln) + 51 tRNA(Glu) + 30 tRNA(Gly) + 9 tRNA(His) + 36 tRNA(Ile) + 32 tRNA(Leu) + 63 tRNA(Lys) + 13 tRNA(Met) + 26 tRNA(Phe) + 29 tRNA(Pro) + 33 tRNA(Ser) + 18 tRNA(Thr) + 4 tRNA(Trp) + 21 tRNA(Tyr) + 23 tRNA(Val) + YPL212C_peptide in the cytoplasm. r_YPL212C_peptide_translation, no gene assigned.
- 2166 H2O + 1083 ATP + 1083 GTP + 42 Ala-tRNA(Ala) + 16 Arg-tRNA(Arg) + 27 Asn-tRNA(Asn) + 28 Asp-tRNA(Asp) + 15 Cys-tRNA(Cys) + 17 Gln-tRNA(Gln) + 29 Glu-tRNA(Glu) + 44 Gly-tRNA(Gly) + 7 His-tRNA(His) + 38 Ile-tRNA(Ile) + 51 Leu-tRNA(Leu) + 34 Lys-tRNA(Lys) + 13 Met-tRNA(Met) + 17 Phe-tRNA(Phe) + 25 Pro-tRNA(Pro) + 41 Ser-tRNA(Ser) + 39 Thr-tRNA(Thr) + 4 Trp-tRNA(Trp) + 12 Tyr-tRNA(Tyr) + 42 Val-tRNA(Val) -> 2166 H+ + 2166 phosphate + 1083 ADP + 1083 GDP + 42 tRNA(Ala) + 16 tRNA(Arg) + 27 tRNA(Asn) + 28 tRNA(Asp) + 15 tRNA(Cys) + 17 tRNA(Gln) + 29 tRNA(Glu) + 44 tRNA(Gly) + 7 tRNA(His) + 38 tRNA(Ile) + 51 tRNA(Leu) + 34 tRNA(Lys) + 13 tRNA(Met) + 17 tRNA(Phe) + 25 tRNA(Pro) + 41 tRNA(Ser) + 39 tRNA(Thr) + 4 tRNA(Trp) + 12 tRNA(Tyr) + 42 tRNA(Val) + YPL214C_peptide in the cytoplasm. r_YPL214C_peptide_translation, no gene assigned.
- 3178 H2O + 1589 ATP + 1589 GTP + 70 Ala-tRNA(Ala) + 29 Arg-tRNA(Arg) + 44 Asn-tRNA(Asn) + 33 Asp-tRNA(Asp) + 15 Cys-tRNA(Cys) + 26 Gln-tRNA(Gln) + 33 Glu-tRNA(Glu) + 37 Gly-tRNA(Gly) + 10 His-tRNA(His) + 56 Ile-tRNA(Ile) + 72 Leu-tRNA(Leu) + 42 Lys-tRNA(Lys) + 26 Met-tRNA(Met) + 50 Phe-tRNA(Phe) + 22 Pro-tRNA(Pro) + 74 Ser-tRNA(Ser) + 48 Thr-tRNA(Thr) + 14 Trp-tRNA(Trp) + 40 Tyr-tRNA(Tyr) + 53 Val-tRNA(Val) -> 3178 H+ + 3178 phosphate + 1589 ADP + 1589 GDP + 70 tRNA(Ala) + 29 tRNA(Arg) + 44 tRNA(Asn) + 33 tRNA(Asp) + 15 tRNA(Cys) + 26 tRNA(Gln) + 33 tRNA(Glu) + 37 tRNA(Gly) + 10 tRNA(His) + 56 tRNA(Ile) + 72 tRNA(Leu) + 42 tRNA(Lys) + 26 tRNA(Met) + 50 tRNA(Phe) + 22 tRNA(Pro) + 74 tRNA(Ser) + 48 tRNA(Thr) + 14 tRNA(Trp) + 40 tRNA(Tyr) + 53 tRNA(Val) + YPL221W_peptide in the cytoplasm. r_YPL221W_peptide_translation, no gene assigned.
- 1342 H2O + 671 ATP + 671 GTP + 21 Ala-tRNA(Ala) + 20 Arg-tRNA(Arg) + 12 Asn-tRNA(Asn) + 18 Asp-tRNA(Asp) + 5 Cys-tRNA(Cys) + 8 Gln-tRNA(Gln) + 21 Glu-tRNA(Glu) + 18 Gly-tRNA(Gly) + 8 His-tRNA(His) + 37 Ile-tRNA(Ile) + 35 Leu-tRNA(Leu) + 25 Lys-tRNA(Lys) + 9 Met-tRNA(Met) + 19 Phe-tRNA(Phe) + 9 Pro-tRNA(Pro) + 20 Ser-tRNA(Ser) + 16 Thr-tRNA(Thr) + 3 Trp-tRNA(Trp) + 13 Tyr-tRNA(Tyr) + 18 Val-tRNA(Val) -> 1342 H+ + 1342 phosphate + 671 ADP + 671 GDP + 21 tRNA(Ala) + 20 tRNA(Arg) + 12 tRNA(Asn) + 18 tRNA(Asp) + 5 tRNA(Cys) + 8 tRNA(Gln) + 21 tRNA(Glu) + 18 tRNA(Gly) + 8 tRNA(His) + 37 tRNA(Ile) + 35 tRNA(Leu) + 25 tRNA(Lys) + 9 tRNA(Met) + 19 tRNA(Phe) + 9 tRNA(Pro) + 20 tRNA(Ser) + 16 tRNA(Thr) + 3 tRNA(Trp) + 13 tRNA(Tyr) + 18 tRNA(Val) + YPL227C_peptide in the cytoplasm. r_YPL227C_peptide_translation, no gene assigned.
- 7554 H2O + 3777 ATP + 3777 GTP + 182 Ala-tRNA(Ala) + 66 Arg-tRNA(Arg) + 74 Asn-tRNA(Asn) + 95 Asp-tRNA(Asp) + 10 Cys-tRNA(Cys) + 73 Gln-tRNA(Gln) + 163 Glu-tRNA(Glu) + 139 Gly-tRNA(Gly) + 30 His-tRNA(His) + 114 Ile-tRNA(Ile) + 157 Leu-tRNA(Leu) + 143 Lys-tRNA(Lys) + 45 Met-tRNA(Met) + 68 Phe-tRNA(Phe) + 80 Pro-tRNA(Pro) + 139 Ser-tRNA(Ser) + 107 Thr-tRNA(Thr) + 19 Trp-tRNA(Trp) + 56 Tyr-tRNA(Tyr) + 128 Val-tRNA(Val) -> 7554 H+ + 7554 phosphate + 3777 ADP + 3777 GDP + 182 tRNA(Ala) + 66 tRNA(Arg) + 74 tRNA(Asn) + 95 tRNA(Asp) + 10 tRNA(Cys) + 73 tRNA(Gln) + 163 tRNA(Glu) + 139 tRNA(Gly) + 30 tRNA(His) + 114 tRNA(Ile) + 157 tRNA(Leu) + 143 tRNA(Lys) + 45 tRNA(Met) + 68 tRNA(Phe) + 80 tRNA(Pro) + 139 tRNA(Ser) + 107 tRNA(Thr) + 19 tRNA(Trp) + 56 tRNA(Tyr) + 128 tRNA(Val) + YPL231W_peptide in the cytoplasm. r_YPL231W_peptide_translation, no gene assigned.
- 662 H2O + 331 ATP + 331 GTP + 17 Ala-tRNA(Ala) + 3 Arg-tRNA(Arg) + 4 Asn-tRNA(Asn) + 2 Asp-tRNA(Asp) + 5 Cys-tRNA(Cys) + 2 Gln-tRNA(Gln) + 4 Glu-tRNA(Glu) + 22 Gly-tRNA(Gly) + 2 His-tRNA(His) + 16 Ile-tRNA(Ile) + 21 Leu-tRNA(Leu) + 4 Lys-tRNA(Lys) + 9 Met-tRNA(Met) + 9 Phe-tRNA(Phe) + 6 Pro-tRNA(Pro) + 12 Ser-tRNA(Ser) + 6 Thr-tRNA(Thr) + 7 Tyr-tRNA(Tyr) + 14 Val-tRNA(Val) -> 662 H+ + 662 phosphate + 331 ADP + 331 GDP + 17 tRNA(Ala) + 3 tRNA(Arg) + 4 tRNA(Asn) + 2 tRNA(Asp) + 5 tRNA(Cys) + 2 tRNA(Gln) + 4 tRNA(Glu) + 22 tRNA(Gly) + 2 tRNA(His) + 16 tRNA(Ile) + 21 tRNA(Leu) + 4 tRNA(Lys) + 9 tRNA(Met) + 9 tRNA(Phe) + 6 tRNA(Pro) + 12 tRNA(Ser) + 6 tRNA(Thr) + 7 tRNA(Tyr) + 14 tRNA(Val) + YPL234C_peptide in the cytoplasm. r_YPL234C_peptide_translation, no gene assigned.
- 1362 H2O + 681 ATP + 681 GTP + 21 Ala-tRNA(Ala) + 6 Arg-tRNA(Arg) + 14 Asn-tRNA(Asn) + 9 Asp-tRNA(Asp) + 5 Cys-tRNA(Cys) + 15 Gln-tRNA(Gln) + 6 Glu-tRNA(Glu) + 23 Gly-tRNA(Gly) + 4 His-tRNA(His) + 25 Ile-tRNA(Ile) + 44 Leu-tRNA(Leu) + 29 Lys-tRNA(Lys) + 18 Met-tRNA(Met) + 20 Phe-tRNA(Phe) + 10 Pro-tRNA(Pro) + 25 Ser-tRNA(Ser) + 22 Thr-tRNA(Thr) + 9 Trp-tRNA(Trp) + 11 Tyr-tRNA(Tyr) + 24 Val-tRNA(Val) -> 1362 H+ + 1362 phosphate + 681 ADP + 681 GDP + 21 tRNA(Ala) + 6 tRNA(Arg) + 14 tRNA(Asn) + 9 tRNA(Asp) + 5 tRNA(Cys) + 15 tRNA(Gln) + 6 tRNA(Glu) + 23 tRNA(Gly) + 4 tRNA(His) + 25 tRNA(Ile) + 44 tRNA(Leu) + 29 tRNA(Lys) + 18 tRNA(Met) + 20 tRNA(Phe) + 10 tRNA(Pro) + 25 tRNA(Ser) + 22 tRNA(Thr) + 9 tRNA(Trp) + 11 tRNA(Tyr) + 24 tRNA(Val) + YPL244C_peptide in the cytoplasm. r_YPL244C_peptide_translation, no gene assigned.
- 694 H2O + 347 ATP + 347 GTP + 10 Ala-tRNA(Ala) + 8 Arg-tRNA(Arg) + 8 Asn-tRNA(Asn) + 13 Asp-tRNA(Asp) + 6 Cys-tRNA(Cys) + 4 Gln-tRNA(Gln) + 10 Glu-tRNA(Glu) + 12 Gly-tRNA(Gly) + 6 His-tRNA(His) + 11 Ile-tRNA(Ile) + 18 Leu-tRNA(Leu) + 9 Lys-tRNA(Lys) + 6 Met-tRNA(Met) + 5 Phe-tRNA(Phe) + 8 Pro-tRNA(Pro) + 12 Ser-tRNA(Ser) + 17 Thr-tRNA(Thr) + 4 Tyr-tRNA(Tyr) + 6 Val-tRNA(Val) -> 694 H+ + 694 phosphate + 347 ADP + 347 GDP + 10 tRNA(Ala) + 8 tRNA(Arg) + 8 tRNA(Asn) + 13 tRNA(Asp) + 6 tRNA(Cys) + 4 tRNA(Gln) + 10 tRNA(Glu) + 12 tRNA(Gly) + 6 tRNA(His) + 11 tRNA(Ile) + 18 tRNA(Leu) + 9 tRNA(Lys) + 6 tRNA(Met) + 5 tRNA(Phe) + 8 tRNA(Pro) + 12 tRNA(Ser) + 17 tRNA(Thr) + 4 tRNA(Tyr) + 6 tRNA(Val) + YPL252C_peptide in the cytoplasm. r_YPL252C_peptide_translation, no gene assigned.
- 2210 H2O + 1105 ATP + 1105 GTP + 43 Ala-tRNA(Ala) + 18 Arg-tRNA(Arg) + 27 Asn-tRNA(Asn) + 27 Asp-tRNA(Asp) + 17 Cys-tRNA(Cys) + 13 Gln-tRNA(Gln) + 43 Glu-tRNA(Glu) + 32 Gly-tRNA(Gly) + 14 His-tRNA(His) + 38 Ile-tRNA(Ile) + 53 Leu-tRNA(Leu) + 39 Lys-tRNA(Lys) + 8 Met-tRNA(Met) + 15 Phe-tRNA(Phe) + 27 Pro-tRNA(Pro) + 31 Ser-tRNA(Ser) + 35 Thr-tRNA(Thr) + 6 Trp-tRNA(Trp) + 25 Tyr-tRNA(Tyr) + 41 Val-tRNA(Val) -> 2210 H+ + 2210 phosphate + 1105 ADP + 1105 GDP + 43 tRNA(Ala) + 18 tRNA(Arg) + 27 tRNA(Asn) + 27 tRNA(Asp) + 17 tRNA(Cys) + 13 tRNA(Gln) + 43 tRNA(Glu) + 32 tRNA(Gly) + 14 tRNA(His) + 38 tRNA(Ile) + 53 tRNA(Leu) + 39 tRNA(Lys) + 8 tRNA(Met) + 15 tRNA(Phe) + 27 tRNA(Pro) + 31 tRNA(Ser) + 35 tRNA(Thr) + 6 tRNA(Trp) + 25 tRNA(Tyr) + 41 tRNA(Val) + YPL258C_peptide in the cytoplasm. r_YPL258C_peptide_translation, no gene assigned.
- 1958 H2O + 979 ATP + 979 GTP + 44 Ala-tRNA(Ala) + 15 Arg-tRNA(Arg) + 31 Asn-tRNA(Asn) + 15 Asp-tRNA(Asp) + 8 Cys-tRNA(Cys) + 26 Gln-tRNA(Gln) + 31 Glu-tRNA(Glu) + 37 Gly-tRNA(Gly) + 15 His-tRNA(His) + 30 Ile-tRNA(Ile) + 45 Leu-tRNA(Leu) + 35 Lys-tRNA(Lys) + 12 Met-tRNA(Met) + 22 Phe-tRNA(Phe) + 21 Pro-tRNA(Pro) + 34 Ser-tRNA(Ser) + 28 Thr-tRNA(Thr) + 2 Trp-tRNA(Trp) + 7 Tyr-tRNA(Tyr) + 31 Val-tRNA(Val) -> 1958 H+ + 1958 phosphate + 979 ADP + 979 GDP + 44 tRNA(Ala) + 15 tRNA(Arg) + 31 tRNA(Asn) + 15 tRNA(Asp) + 8 tRNA(Cys) + 26 tRNA(Gln) + 31 tRNA(Glu) + 37 tRNA(Gly) + 15 tRNA(His) + 30 tRNA(Ile) + 45 tRNA(Leu) + 35 tRNA(Lys) + 12 tRNA(Met) + 22 tRNA(Phe) + 21 tRNA(Pro) + 34 tRNA(Ser) + 28 tRNA(Thr) + 2 tRNA(Trp) + 7 tRNA(Tyr) + 31 tRNA(Val) + YPL262W_peptide in the cytoplasm. r_YPL262W_peptide_translation, no gene assigned.
- 2438 H2O + 1219 ATP + 1219 GTP + 45 Ala-tRNA(Ala) + 22 Arg-tRNA(Arg) + 25 Asn-tRNA(Asn) + 25 Asp-tRNA(Asp) + 9 Cys-tRNA(Cys) + 8 Gln-tRNA(Gln) + 23 Glu-tRNA(Glu) + 46 Gly-tRNA(Gly) + 5 His-tRNA(His) + 49 Ile-tRNA(Ile) + 57 Leu-tRNA(Leu) + 39 Lys-tRNA(Lys) + 17 Met-tRNA(Met) + 46 Phe-tRNA(Phe) + 23 Pro-tRNA(Pro) + 49 Ser-tRNA(Ser) + 29 Thr-tRNA(Thr) + 8 Trp-tRNA(Trp) + 37 Tyr-tRNA(Tyr) + 47 Val-tRNA(Val) -> 2438 H+ + 2438 phosphate + 1219 ADP + 1219 GDP + 45 tRNA(Ala) + 22 tRNA(Arg) + 25 tRNA(Asn) + 25 tRNA(Asp) + 9 tRNA(Cys) + 8 tRNA(Gln) + 23 tRNA(Glu) + 46 tRNA(Gly) + 5 tRNA(His) + 49 tRNA(Ile) + 57 tRNA(Leu) + 39 tRNA(Lys) + 17 tRNA(Met) + 46 tRNA(Phe) + 23 tRNA(Pro) + 49 tRNA(Ser) + 29 tRNA(Thr) + 8 tRNA(Trp) + 37 tRNA(Tyr) + 47 tRNA(Val) + YPL265W_peptide in the cytoplasm. r_YPL265W_peptide_translation, no gene assigned.
- 3482 H2O + 1741 ATP + 1741 GTP + 32 Ala-tRNA(Ala) + 48 Arg-tRNA(Arg) + 48 Asn-tRNA(Asn) + 45 Asp-tRNA(Asp) + 13 Cys-tRNA(Cys) + 39 Gln-tRNA(Gln) + 53 Glu-tRNA(Glu) + 34 Gly-tRNA(Gly) + 25 His-tRNA(His) + 69 Ile-tRNA(Ile) + 84 Leu-tRNA(Leu) + 73 Lys-tRNA(Lys) + 20 Met-tRNA(Met) + 47 Phe-tRNA(Phe) + 33 Pro-tRNA(Pro) + 77 Ser-tRNA(Ser) + 50 Thr-tRNA(Thr) + 9 Trp-tRNA(Trp) + 28 Tyr-tRNA(Tyr) + 43 Val-tRNA(Val) -> 3482 H+ + 3482 phosphate + 1741 ADP + 1741 GDP + 32 tRNA(Ala) + 48 tRNA(Arg) + 48 tRNA(Asn) + 45 tRNA(Asp) + 13 tRNA(Cys) + 39 tRNA(Gln) + 53 tRNA(Glu) + 34 tRNA(Gly) + 25 tRNA(His) + 69 tRNA(Ile) + 84 tRNA(Leu) + 73 tRNA(Lys) + 20 tRNA(Met) + 47 tRNA(Phe) + 33 tRNA(Pro) + 77 tRNA(Ser) + 50 tRNA(Thr) + 9 tRNA(Trp) + 28 tRNA(Tyr) + 43 tRNA(Val) + YPL268W_peptide in the cytoplasm. r_YPL268W_peptide_translation, no gene assigned.
- 254 H2O + 127 ATP + 127 GTP + 11 Ala-tRNA(Ala) + 3 Arg-tRNA(Arg) + 3 Asn-tRNA(Asn) + Asp-tRNA(Asp) + 4 Gln-tRNA(Gln) + 2 Glu-tRNA(Glu) + 2 Gly-tRNA(Gly) + 3 Ile-tRNA(Ile) + 4 Leu-tRNA(Leu) + 4 Lys-tRNA(Lys) + 2 Met-tRNA(Met) + Phe-tRNA(Phe) + 2 Pro-tRNA(Pro) + 7 Ser-tRNA(Ser) + 7 Thr-tRNA(Thr) + Trp-tRNA(Trp) + 4 Tyr-tRNA(Tyr) + 2 Val-tRNA(Val) -> 254 H+ + 254 phosphate + 127 ADP + 127 GDP + 11 tRNA(Ala) + 3 tRNA(Arg) + 3 tRNA(Asn) + tRNA(Asp) + 4 tRNA(Gln) + 2 tRNA(Glu) + 2 tRNA(Gly) + 3 tRNA(Ile) + 4 tRNA(Leu) + 4 tRNA(Lys) + 2 tRNA(Met) + tRNA(Phe) + 2 tRNA(Pro) + 7 tRNA(Ser) + 7 tRNA(Thr) + tRNA(Trp) + 4 tRNA(Tyr) + 2 tRNA(Val) + YPL271W_peptide in the cytoplasm. r_YPL271W_peptide_translation, no gene assigned.
- 1306 H2O + 653 ATP + 653 GTP + 16 Ala-tRNA(Ala) + 11 Arg-tRNA(Arg) + 24 Asn-tRNA(Asn) + 19 Asp-tRNA(Asp) + 6 Cys-tRNA(Cys) + 10 Gln-tRNA(Gln) + 23 Glu-tRNA(Glu) + 21 Gly-tRNA(Gly) + 5 His-tRNA(His) + 29 Ile-tRNA(Ile) + 29 Leu-tRNA(Leu) + 21 Lys-tRNA(Lys) + 6 Met-tRNA(Met) + 15 Phe-tRNA(Phe) + 16 Pro-tRNA(Pro) + 26 Ser-tRNA(Ser) + 16 Thr-tRNA(Thr) + 6 Trp-tRNA(Trp) + 12 Tyr-tRNA(Tyr) + 15 Val-tRNA(Val) -> 1306 H+ + 1306 phosphate + 653 ADP + 653 GDP + 16 tRNA(Ala) + 11 tRNA(Arg) + 24 tRNA(Asn) + 19 tRNA(Asp) + 6 tRNA(Cys) + 10 tRNA(Gln) + 23 tRNA(Glu) + 21 tRNA(Gly) + 5 tRNA(His) + 29 tRNA(Ile) + 29 tRNA(Leu) + 21 tRNA(Lys) + 6 tRNA(Met) + 15 tRNA(Phe) + 16 tRNA(Pro) + 26 tRNA(Ser) + 16 tRNA(Thr) + 6 tRNA(Trp) + 12 tRNA(Tyr) + 15 tRNA(Val) + YPL273W_peptide in the cytoplasm. r_YPL273W_peptide_translation, no gene assigned.
- 2354 H2O + 1177 ATP + 1177 GTP + 50 Ala-tRNA(Ala) + 21 Arg-tRNA(Arg) + 21 Asn-tRNA(Asn) + 16 Asp-tRNA(Asp) + 15 Cys-tRNA(Cys) + 16 Gln-tRNA(Gln) + 28 Glu-tRNA(Glu) + 46 Gly-tRNA(Gly) + 6 His-tRNA(His) + 54 Ile-tRNA(Ile) + 53 Leu-tRNA(Leu) + 26 Lys-tRNA(Lys) + 12 Met-tRNA(Met) + 41 Phe-tRNA(Phe) + 19 Pro-tRNA(Pro) + 62 Ser-tRNA(Ser) + 26 Thr-tRNA(Thr) + 10 Trp-tRNA(Trp) + 22 Tyr-tRNA(Tyr) + 44 Val-tRNA(Val) -> 2354 H+ + 2354 phosphate + 1177 ADP + 1177 GDP + 50 tRNA(Ala) + 21 tRNA(Arg) + 21 tRNA(Asn) + 16 tRNA(Asp) + 15 tRNA(Cys) + 16 tRNA(Gln) + 28 tRNA(Glu) + 46 tRNA(Gly) + 6 tRNA(His) + 54 tRNA(Ile) + 53 tRNA(Leu) + 26 tRNA(Lys) + 12 tRNA(Met) + 41 tRNA(Phe) + 19 tRNA(Pro) + 62 tRNA(Ser) + 26 tRNA(Thr) + 10 tRNA(Trp) + 22 tRNA(Tyr) + 44 tRNA(Val) + YPL274W_peptide in the cytoplasm. r_YPL274W_peptide_translation, no gene assigned.
- 954 H2O + 477 ATP + 477 GTP + 23 Ala-tRNA(Ala) + 8 Arg-tRNA(Arg) + 12 Asn-tRNA(Asn) + 15 Asp-tRNA(Asp) + Cys-tRNA(Cys) + Gln-tRNA(Gln) + 12 Glu-tRNA(Glu) + 22 Gly-tRNA(Gly) + 6 His-tRNA(His) + 19 Ile-tRNA(Ile) + 18 Leu-tRNA(Leu) + 19 Lys-tRNA(Lys) + 3 Met-tRNA(Met) + 15 Phe-tRNA(Phe) + 9 Pro-tRNA(Pro) + 15 Ser-tRNA(Ser) + 16 Thr-tRNA(Thr) + 2 Trp-tRNA(Trp) + 10 Tyr-tRNA(Tyr) + 12 Val-tRNA(Val) -> 954 H+ + 954 phosphate + 477 ADP + 477 GDP + 23 tRNA(Ala) + 8 tRNA(Arg) + 12 tRNA(Asn) + 15 tRNA(Asp) + tRNA(Cys) + tRNA(Gln) + 12 tRNA(Glu) + 22 tRNA(Gly) + 6 tRNA(His) + 19 tRNA(Ile) + 18 tRNA(Leu) + 19 tRNA(Lys) + 3 tRNA(Met) + 15 tRNA(Phe) + 9 tRNA(Pro) + 15 tRNA(Ser) + 16 tRNA(Thr) + 2 tRNA(Trp) + 10 tRNA(Tyr) + 12 tRNA(Val) + YPL280W_peptide in the cytoplasm. r_YPL280W_peptide_translation, no gene assigned.
- 1754 H2O + 877 ATP + 877 GTP + 46 Ala-tRNA(Ala) + 17 Arg-tRNA(Arg) + 21 Asn-tRNA(Asn) + 26 Asp-tRNA(Asp) + 7 Cys-tRNA(Cys) + 11 Gln-tRNA(Gln) + 32 Glu-tRNA(Glu) + 38 Gly-tRNA(Gly) + 10 His-tRNA(His) + 33 Ile-tRNA(Ile) + 37 Leu-tRNA(Leu) + 25 Lys-tRNA(Lys) + 9 Met-tRNA(Met) + 12 Phe-tRNA(Phe) + 16 Pro-tRNA(Pro) + 32 Ser-tRNA(Ser) + 19 Thr-tRNA(Thr) + 5 Trp-tRNA(Trp) + 14 Tyr-tRNA(Tyr) + 28 Val-tRNA(Val) -> 1754 H+ + 1754 phosphate + 877 ADP + 877 GDP + 46 tRNA(Ala) + 17 tRNA(Arg) + 21 tRNA(Asn) + 26 tRNA(Asp) + 7 tRNA(Cys) + 11 tRNA(Gln) + 32 tRNA(Glu) + 38 tRNA(Gly) + 10 tRNA(His) + 33 tRNA(Ile) + 37 tRNA(Leu) + 25 tRNA(Lys) + 9 tRNA(Met) + 12 tRNA(Phe) + 16 tRNA(Pro) + 32 tRNA(Ser) + 19 tRNA(Thr) + 5 tRNA(Trp) + 14 tRNA(Tyr) + 28 tRNA(Val) + YPL281C_peptide in the cytoplasm. r_YPL281C_peptide_translation, no gene assigned.
- 1950 H2O + 975 ATP + 975 GTP + 28 Ala-tRNA(Ala) + 21 Arg-tRNA(Arg) + 29 Asn-tRNA(Asn) + 16 Asp-tRNA(Asp) + 7 Cys-tRNA(Cys) + 17 Gln-tRNA(Gln) + 27 Glu-tRNA(Glu) + 40 Gly-tRNA(Gly) + 13 His-tRNA(His) + 32 Ile-tRNA(Ile) + 63 Leu-tRNA(Leu) + 28 Lys-tRNA(Lys) + 17 Met-tRNA(Met) + 19 Phe-tRNA(Phe) + 24 Pro-tRNA(Pro) + 41 Ser-tRNA(Ser) + 26 Thr-tRNA(Thr) + 6 Trp-tRNA(Trp) + 12 Tyr-tRNA(Tyr) + 21 Val-tRNA(Val) -> 1950 H+ + 1950 phosphate + 975 ADP + 975 GDP + 28 tRNA(Ala) + 21 tRNA(Arg) + 29 tRNA(Asn) + 16 tRNA(Asp) + 7 tRNA(Cys) + 17 tRNA(Gln) + 27 tRNA(Glu) + 40 tRNA(Gly) + 13 tRNA(His) + 32 tRNA(Ile) + 63 tRNA(Leu) + 28 tRNA(Lys) + 17 tRNA(Met) + 19 tRNA(Phe) + 24 tRNA(Pro) + 41 tRNA(Ser) + 26 tRNA(Thr) + 6 tRNA(Trp) + 12 tRNA(Tyr) + 21 tRNA(Val) + YPR001W_peptide in the cytoplasm. r_YPR001W_peptide_translation, no gene assigned.
- 2070 H2O + 1035 ATP + 1035 GTP + 46 Ala-tRNA(Ala) + 22 Arg-tRNA(Arg) + 27 Asn-tRNA(Asn) + 31 Asp-tRNA(Asp) + 6 Cys-tRNA(Cys) + 19 Gln-tRNA(Gln) + 23 Glu-tRNA(Glu) + 30 Gly-tRNA(Gly) + 14 His-tRNA(His) + 35 Ile-tRNA(Ile) + 51 Leu-tRNA(Leu) + 44 Lys-tRNA(Lys) + 13 Met-tRNA(Met) + 22 Phe-tRNA(Phe) + 20 Pro-tRNA(Pro) + 29 Ser-tRNA(Ser) + 28 Thr-tRNA(Thr) + 5 Trp-tRNA(Trp) + 17 Tyr-tRNA(Tyr) + 35 Val-tRNA(Val) -> 2070 H+ + 2070 phosphate + 1035 ADP + 1035 GDP + 46 tRNA(Ala) + 22 tRNA(Arg) + 27 tRNA(Asn) + 31 tRNA(Asp) + 6 tRNA(Cys) + 19 tRNA(Gln) + 23 tRNA(Glu) + 30 tRNA(Gly) + 14 tRNA(His) + 35 tRNA(Ile) + 51 tRNA(Leu) + 44 tRNA(Lys) + 13 tRNA(Met) + 22 tRNA(Phe) + 20 tRNA(Pro) + 29 tRNA(Ser) + 28 tRNA(Thr) + 5 tRNA(Trp) + 17 tRNA(Tyr) + 35 tRNA(Val) + YPR002W_peptide in the cytoplasm. r_YPR002W_peptide_translation, no gene assigned.
- 3022 H2O + 1511 ATP + 1511 GTP + 38 Ala-tRNA(Ala) + 34 Arg-tRNA(Arg) + 53 Asn-tRNA(Asn) + 31 Asp-tRNA(Asp) + 11 Cys-tRNA(Cys) + 12 Gln-tRNA(Gln) + 30 Glu-tRNA(Glu) + 47 Gly-tRNA(Gly) + 11 His-tRNA(His) + 70 Ile-tRNA(Ile) + 75 Leu-tRNA(Leu) + 33 Lys-tRNA(Lys) + 20 Met-tRNA(Met) + 46 Phe-tRNA(Phe) + 30 Pro-tRNA(Pro) + 85 Ser-tRNA(Ser) + 49 Thr-tRNA(Thr) + 2 Trp-tRNA(Trp) + 27 Tyr-tRNA(Tyr) + 51 Val-tRNA(Val) -> 3022 H+ + 3022 phosphate + 1511 ADP + 1511 GDP + 38 tRNA(Ala) + 34 tRNA(Arg) + 53 tRNA(Asn) + 31 tRNA(Asp) + 11 tRNA(Cys) + 12 tRNA(Gln) + 30 tRNA(Glu) + 47 tRNA(Gly) + 11 tRNA(His) + 70 tRNA(Ile) + 75 tRNA(Leu) + 33 tRNA(Lys) + 20 tRNA(Met) + 46 tRNA(Phe) + 30 tRNA(Pro) + 85 tRNA(Ser) + 49 tRNA(Thr) + 2 tRNA(Trp) + 27 tRNA(Tyr) + 51 tRNA(Val) + YPR003C_peptide in the cytoplasm. r_YPR003C_peptide_translation, no gene assigned.
- 2306 H2O + 1153 ATP + 1153 GTP + 40 Ala-tRNA(Ala) + 26 Arg-tRNA(Arg) + 24 Asn-tRNA(Asn) + 31 Asp-tRNA(Asp) + 6 Cys-tRNA(Cys) + 19 Gln-tRNA(Gln) + 41 Glu-tRNA(Glu) + 32 Gly-tRNA(Gly) + 13 His-tRNA(His) + 28 Ile-tRNA(Ile) + 50 Leu-tRNA(Leu) + 46 Lys-tRNA(Lys) + 18 Met-tRNA(Met) + 29 Phe-tRNA(Phe) + 21 Pro-tRNA(Pro) + 56 Ser-tRNA(Ser) + 35 Thr-tRNA(Thr) + 12 Trp-tRNA(Trp) + 16 Tyr-tRNA(Tyr) + 33 Val-tRNA(Val) -> 2306 H+ + 2306 phosphate + 1153 ADP + 1153 GDP + 40 tRNA(Ala) + 26 tRNA(Arg) + 24 tRNA(Asn) + 31 tRNA(Asp) + 6 tRNA(Cys) + 19 tRNA(Gln) + 41 tRNA(Glu) + 32 tRNA(Gly) + 13 tRNA(His) + 28 tRNA(Ile) + 50 tRNA(Leu) + 46 tRNA(Lys) + 18 tRNA(Met) + 29 tRNA(Phe) + 21 tRNA(Pro) + 56 tRNA(Ser) + 35 tRNA(Thr) + 12 tRNA(Trp) + 16 tRNA(Tyr) + 33 tRNA(Val) + YPR006C_peptide in the cytoplasm. r_YPR006C_peptide_translation, no gene assigned.
- 1310 H2O + 655 ATP + 655 GTP + 22 Ala-tRNA(Ala) + 19 Arg-tRNA(Arg) + 17 Asn-tRNA(Asn) + 7 Asp-tRNA(Asp) + 5 Cys-tRNA(Cys) + 15 Gln-tRNA(Gln) + 14 Glu-tRNA(Glu) + 30 Gly-tRNA(Gly) + 2 His-tRNA(His) + 15 Ile-tRNA(Ile) + 35 Leu-tRNA(Leu) + 15 Lys-tRNA(Lys) + 3 Met-tRNA(Met) + 15 Phe-tRNA(Phe) + 11 Pro-tRNA(Pro) + 30 Ser-tRNA(Ser) + 18 Thr-tRNA(Thr) + 6 Trp-tRNA(Trp) + 15 Tyr-tRNA(Tyr) + 33 Val-tRNA(Val) -> 1310 H+ + 1310 phosphate + 655 ADP + 655 GDP + 22 tRNA(Ala) + 19 tRNA(Arg) + 17 tRNA(Asn) + 7 tRNA(Asp) + 5 tRNA(Cys) + 15 tRNA(Gln) + 14 tRNA(Glu) + 30 tRNA(Gly) + 2 tRNA(His) + 15 tRNA(Ile) + 35 tRNA(Leu) + 15 tRNA(Lys) + 3 tRNA(Met) + 15 tRNA(Phe) + 11 tRNA(Pro) + 30 tRNA(Ser) + 18 tRNA(Thr) + 6 tRNA(Trp) + 15 tRNA(Tyr) + 33 tRNA(Val) + YPR011C_peptide in the cytoplasm. r_YPR011C_peptide_translation, no gene assigned.
- 466 H2O + 233 ATP + 233 GTP + 6 Ala-tRNA(Ala) + 3 Arg-tRNA(Arg) + 6 Asn-tRNA(Asn) + Cys-tRNA(Cys) + 7 Gln-tRNA(Gln) + 5 Glu-tRNA(Glu) + 10 Gly-tRNA(Gly) + 2 His-tRNA(His) + 8 Ile-tRNA(Ile) + 16 Leu-tRNA(Leu) + 13 Lys-tRNA(Lys) + 2 Met-tRNA(Met) + 3 Phe-tRNA(Phe) + 3 Pro-tRNA(Pro) + 11 Ser-tRNA(Ser) + 3 Thr-tRNA(Thr) + 10 Tyr-tRNA(Tyr) + 7 Val-tRNA(Val) -> 466 H+ + 466 phosphate + 233 ADP + 233 GDP + 6 tRNA(Ala) + 3 tRNA(Arg) + 6 tRNA(Asn) + tRNA(Cys) + 7 tRNA(Gln) + 5 tRNA(Glu) + 10 tRNA(Gly) + 2 tRNA(His) + 8 tRNA(Ile) + 16 tRNA(Leu) + 13 tRNA(Lys) + 2 tRNA(Met) + 3 tRNA(Phe) + 3 tRNA(Pro) + 11 tRNA(Ser) + 3 tRNA(Thr) + 10 tRNA(Tyr) + 7 tRNA(Val) + YPR020W_peptide in the cytoplasm. r_YPR020W_peptide_translation, no gene assigned.
- 3614 H2O + 1807 ATP + 1807 GTP + 42 Ala-tRNA(Ala) + 41 Arg-tRNA(Arg) + 76 Asn-tRNA(Asn) + 67 Asp-tRNA(Asp) + 8 Cys-tRNA(Cys) + 38 Gln-tRNA(Gln) + 45 Glu-tRNA(Glu) + 44 Gly-tRNA(Gly) + 18 His-tRNA(His) + 64 Ile-tRNA(Ile) + 98 Leu-tRNA(Leu) + 74 Lys-tRNA(Lys) + 13 Met-tRNA(Met) + 67 Phe-tRNA(Phe) + 23 Pro-tRNA(Pro) + 68 Ser-tRNA(Ser) + 38 Thr-tRNA(Thr) + 3 Trp-tRNA(Trp) + 42 Tyr-tRNA(Tyr) + 34 Val-tRNA(Val) -> 3614 H+ + 3614 phosphate + 1807 ADP + 1807 GDP + 42 tRNA(Ala) + 41 tRNA(Arg) + 76 tRNA(Asn) + 67 tRNA(Asp) + 8 tRNA(Cys) + 38 tRNA(Gln) + 45 tRNA(Glu) + 44 tRNA(Gly) + 18 tRNA(His) + 64 tRNA(Ile) + 98 tRNA(Leu) + 74 tRNA(Lys) + 13 tRNA(Met) + 67 tRNA(Phe) + 23 tRNA(Pro) + 68 tRNA(Ser) + 38 tRNA(Thr) + 3 tRNA(Trp) + 42 tRNA(Tyr) + 34 tRNA(Val) + YPR021C_peptide in the cytoplasm. r_YPR021C_peptide_translation, no gene assigned.
- 4850 H2O + 2425 ATP + 2425 GTP + 68 Ala-tRNA(Ala) + 44 Arg-tRNA(Arg) + 112 Asn-tRNA(Asn) + 84 Asp-tRNA(Asp) + 5 Cys-tRNA(Cys) + 37 Gln-tRNA(Gln) + 58 Glu-tRNA(Glu) + 66 Gly-tRNA(Gly) + 27 His-tRNA(His) + 86 Ile-tRNA(Ile) + 120 Leu-tRNA(Leu) + 61 Lys-tRNA(Lys) + 22 Met-tRNA(Met) + 49 Phe-tRNA(Phe) + 57 Pro-tRNA(Pro) + 106 Ser-tRNA(Ser) + 64 Thr-tRNA(Thr) + 18 Trp-tRNA(Trp) + 65 Tyr-tRNA(Tyr) + 63 Val-tRNA(Val) -> 4850 H+ + 4850 phosphate + 2425 ADP + 2425 GDP + 68 tRNA(Ala) + 44 tRNA(Arg) + 112 tRNA(Asn) + 84 tRNA(Asp) + 5 tRNA(Cys) + 37 tRNA(Gln) + 58 tRNA(Glu) + 66 tRNA(Gly) + 27 tRNA(His) + 86 tRNA(Ile) + 120 tRNA(Leu) + 61 tRNA(Lys) + 22 tRNA(Met) + 49 tRNA(Phe) + 57 tRNA(Pro) + 106 tRNA(Ser) + 64 tRNA(Thr) + 18 tRNA(Trp) + 65 tRNA(Tyr) + 63 tRNA(Val) + YPR026W_peptide in the cytoplasm. r_YPR026W_peptide_translation, no gene assigned.
- 2190 H2O + 1095 ATP + 1095 GTP + 52 Ala-tRNA(Ala) + 22 Arg-tRNA(Arg) + 16 Asn-tRNA(Asn) + 35 Asp-tRNA(Asp) + 5 Cys-tRNA(Cys) + 16 Gln-tRNA(Gln) + 40 Glu-tRNA(Glu) + 40 Gly-tRNA(Gly) + 6 His-tRNA(His) + 39 Ile-tRNA(Ile) + 44 Leu-tRNA(Leu) + 54 Lys-tRNA(Lys) + 13 Met-tRNA(Met) + 20 Phe-tRNA(Phe) + 15 Pro-tRNA(Pro) + 46 Ser-tRNA(Ser) + 28 Thr-tRNA(Thr) + 4 Trp-tRNA(Trp) + 17 Tyr-tRNA(Tyr) + 35 Val-tRNA(Val) -> 2190 H+ + 2190 phosphate + 1095 ADP + 1095 GDP + 52 tRNA(Ala) + 22 tRNA(Arg) + 16 tRNA(Asn) + 35 tRNA(Asp) + 5 tRNA(Cys) + 16 tRNA(Gln) + 40 tRNA(Glu) + 40 tRNA(Gly) + 6 tRNA(His) + 39 tRNA(Ile) + 44 tRNA(Leu) + 54 tRNA(Lys) + 13 tRNA(Met) + 20 tRNA(Phe) + 15 tRNA(Pro) + 46 tRNA(Ser) + 28 tRNA(Thr) + 4 tRNA(Trp) + 17 tRNA(Tyr) + 35 tRNA(Val) + YPR033C_peptide in the cytoplasm. r_YPR033C_peptide_translation, no gene assigned.
- 1486 H2O + 743 ATP + 743 GTP + 30 Ala-tRNA(Ala) + 22 Arg-tRNA(Arg) + 15 Asn-tRNA(Asn) + 23 Asp-tRNA(Asp) + 7 Cys-tRNA(Cys) + 12 Gln-tRNA(Gln) + 27 Glu-tRNA(Glu) + 35 Gly-tRNA(Gly) + 11 His-tRNA(His) + 24 Ile-tRNA(Ile) + 20 Leu-tRNA(Leu) + 21 Lys-tRNA(Lys) + 13 Met-tRNA(Met) + 13 Phe-tRNA(Phe) + 18 Pro-tRNA(Pro) + 21 Ser-tRNA(Ser) + 16 Thr-tRNA(Thr) + 7 Trp-tRNA(Trp) + 21 Tyr-tRNA(Tyr) + 15 Val-tRNA(Val) -> 1486 H+ + 1486 phosphate + 743 ADP + 743 GDP + 30 tRNA(Ala) + 22 tRNA(Arg) + 15 tRNA(Asn) + 23 tRNA(Asp) + 7 tRNA(Cys) + 12 tRNA(Gln) + 27 tRNA(Glu) + 35 tRNA(Gly) + 11 tRNA(His) + 24 tRNA(Ile) + 20 tRNA(Leu) + 21 tRNA(Lys) + 13 tRNA(Met) + 13 tRNA(Phe) + 18 tRNA(Pro) + 21 tRNA(Ser) + 16 tRNA(Thr) + 7 tRNA(Trp) + 21 tRNA(Tyr) + 15 tRNA(Val) + YPR035W_peptide in the cytoplasm. r_YPR035W_peptide_translation, no gene assigned.
- 1918 H2O + 959 ATP + 959 GTP + 23 Ala-tRNA(Ala) + 15 Arg-tRNA(Arg) + 29 Asn-tRNA(Asn) + 31 Asp-tRNA(Asp) + 7 Cys-tRNA(Cys) + 25 Gln-tRNA(Gln) + 32 Glu-tRNA(Glu) + 16 Gly-tRNA(Gly) + 11 His-tRNA(His) + 40 Ile-tRNA(Ile) + 70 Leu-tRNA(Leu) + 41 Lys-tRNA(Lys) + 6 Met-tRNA(Met) + 17 Phe-tRNA(Phe) + 9 Pro-tRNA(Pro) + 38 Ser-tRNA(Ser) + 21 Thr-tRNA(Thr) + 5 Trp-tRNA(Trp) + 11 Tyr-tRNA(Tyr) + 32 Val-tRNA(Val) -> 1918 H+ + 1918 phosphate + 959 ADP + 959 GDP + 23 tRNA(Ala) + 15 tRNA(Arg) + 29 tRNA(Asn) + 31 tRNA(Asp) + 7 tRNA(Cys) + 25 tRNA(Gln) + 32 tRNA(Glu) + 16 tRNA(Gly) + 11 tRNA(His) + 40 tRNA(Ile) + 70 tRNA(Leu) + 41 tRNA(Lys) + 6 tRNA(Met) + 17 tRNA(Phe) + 9 tRNA(Pro) + 38 tRNA(Ser) + 21 tRNA(Thr) + 5 tRNA(Trp) + 11 tRNA(Tyr) + 32 tRNA(Val) + YPR036W_peptide in the cytoplasm. r_YPR036W_peptide_translation, no gene assigned.
- 1882 H2O + 941 ATP + 941 GTP + 13 Ala-tRNA(Ala) + 28 Arg-tRNA(Arg) + 27 Asn-tRNA(Asn) + 32 Asp-tRNA(Asp) + 6 Cys-tRNA(Cys) + 12 Gln-tRNA(Gln) + 34 Glu-tRNA(Glu) + 19 Gly-tRNA(Gly) + 14 His-tRNA(His) + 35 Ile-tRNA(Ile) + 43 Leu-tRNA(Leu) + 40 Lys-tRNA(Lys) + 14 Met-tRNA(Met) + 19 Phe-tRNA(Phe) + 20 Pro-tRNA(Pro) + 32 Ser-tRNA(Ser) + 28 Thr-tRNA(Thr) + 10 Trp-tRNA(Trp) + 15 Tyr-tRNA(Tyr) + 29 Val-tRNA(Val) -> 1882 H+ + 1882 phosphate + 941 ADP + 941 GDP + 13 tRNA(Ala) + 28 tRNA(Arg) + 27 tRNA(Asn) + 32 tRNA(Asp) + 6 tRNA(Cys) + 12 tRNA(Gln) + 34 tRNA(Glu) + 19 tRNA(Gly) + 14 tRNA(His) + 35 tRNA(Ile) + 43 tRNA(Leu) + 40 tRNA(Lys) + 14 tRNA(Met) + 19 tRNA(Phe) + 20 tRNA(Pro) + 32 tRNA(Ser) + 28 tRNA(Thr) + 10 tRNA(Trp) + 15 tRNA(Tyr) + 29 tRNA(Val) + YPR047W_peptide in the cytoplasm. r_YPR047W_peptide_translation, no gene assigned.
- 1234 H2O + 617 ATP + 617 GTP + 27 Ala-tRNA(Ala) + 16 Arg-tRNA(Arg) + 13 Asn-tRNA(Asn) + 9 Asp-tRNA(Asp) + 5 Cys-tRNA(Cys) + 12 Gln-tRNA(Gln) + 14 Glu-tRNA(Glu) + 31 Gly-tRNA(Gly) + 7 His-tRNA(His) + 14 Ile-tRNA(Ile) + 35 Leu-tRNA(Leu) + 17 Lys-tRNA(Lys) + 10 Met-tRNA(Met) + 16 Phe-tRNA(Phe) + 16 Pro-tRNA(Pro) + 16 Ser-tRNA(Ser) + 23 Thr-tRNA(Thr) + 2 Trp-tRNA(Trp) + 7 Tyr-tRNA(Tyr) + 18 Val-tRNA(Val) -> 1234 H+ + 1234 phosphate + 617 ADP + 617 GDP + 27 tRNA(Ala) + 16 tRNA(Arg) + 13 tRNA(Asn) + 9 tRNA(Asp) + 5 tRNA(Cys) + 12 tRNA(Gln) + 14 tRNA(Glu) + 31 tRNA(Gly) + 7 tRNA(His) + 14 tRNA(Ile) + 35 tRNA(Leu) + 17 tRNA(Lys) + 10 tRNA(Met) + 16 tRNA(Phe) + 16 tRNA(Pro) + 16 tRNA(Ser) + 23 tRNA(Thr) + 2 tRNA(Trp) + 7 tRNA(Tyr) + 18 tRNA(Val) + YPR058W_peptide in the cytoplasm. r_YPR058W_peptide_translation, no gene assigned.
- 1030 H2O + 515 ATP + 515 GTP + 11 Ala-tRNA(Ala) + 15 Arg-tRNA(Arg) + 13 Asn-tRNA(Asn) + 14 Asp-tRNA(Asp) + 2 Cys-tRNA(Cys) + 5 Gln-tRNA(Gln) + 27 Glu-tRNA(Glu) + 8 Gly-tRNA(Gly) + 4 His-tRNA(His) + 27 Ile-tRNA(Ile) + 20 Leu-tRNA(Leu) + 23 Lys-tRNA(Lys) + 4 Met-tRNA(Met) + 14 Phe-tRNA(Phe) + 16 Pro-tRNA(Pro) + 17 Ser-tRNA(Ser) + 11 Thr-tRNA(Thr) + Trp-tRNA(Trp) + 10 Tyr-tRNA(Tyr) + 15 Val-tRNA(Val) -> 1030 H+ + 1030 phosphate + 515 ADP + 515 GDP + 11 tRNA(Ala) + 15 tRNA(Arg) + 13 tRNA(Asn) + 14 tRNA(Asp) + 2 tRNA(Cys) + 5 tRNA(Gln) + 27 tRNA(Glu) + 8 tRNA(Gly) + 4 tRNA(His) + 27 tRNA(Ile) + 20 tRNA(Leu) + 23 tRNA(Lys) + 4 tRNA(Met) + 14 tRNA(Phe) + 16 tRNA(Pro) + 17 tRNA(Ser) + 11 tRNA(Thr) + tRNA(Trp) + 10 tRNA(Tyr) + 15 tRNA(Val) + YPR060C_peptide in the cytoplasm. r_YPR060C_peptide_translation, no gene assigned.
- 638 H2O + 319 ATP + 319 GTP + 6 Ala-tRNA(Ala) + 7 Arg-tRNA(Arg) + 6 Asn-tRNA(Asn) + 10 Asp-tRNA(Asp) + 6 Cys-tRNA(Cys) + 5 Gln-tRNA(Gln) + 13 Glu-tRNA(Glu) + 21 Gly-tRNA(Gly) + 3 His-tRNA(His) + 10 Ile-tRNA(Ile) + 9 Leu-tRNA(Leu) + 13 Lys-tRNA(Lys) + 8 Met-tRNA(Met) + 4 Phe-tRNA(Phe) + 4 Pro-tRNA(Pro) + 6 Ser-tRNA(Ser) + 9 Thr-tRNA(Thr) + 2 Trp-tRNA(Trp) + 6 Tyr-tRNA(Tyr) + 11 Val-tRNA(Val) -> 638 H+ + 638 phosphate + 319 ADP + 319 GDP + 6 tRNA(Ala) + 7 tRNA(Arg) + 6 tRNA(Asn) + 10 tRNA(Asp) + 6 tRNA(Cys) + 5 tRNA(Gln) + 13 tRNA(Glu) + 21 tRNA(Gly) + 3 tRNA(His) + 10 tRNA(Ile) + 9 tRNA(Leu) + 13 tRNA(Lys) + 8 tRNA(Met) + 4 tRNA(Phe) + 4 tRNA(Pro) + 6 tRNA(Ser) + 9 tRNA(Thr) + 2 tRNA(Trp) + 6 tRNA(Tyr) + 11 tRNA(Val) + YPR062W_peptide in the cytoplasm. r_YPR062W_peptide_translation, no gene assigned.
- 1178 H2O + 589 ATP + 589 GTP + 19 Ala-tRNA(Ala) + 7 Arg-tRNA(Arg) + 9 Asn-tRNA(Asn) + 17 Asp-tRNA(Asp) + 4 Cys-tRNA(Cys) + 10 Gln-tRNA(Gln) + 26 Glu-tRNA(Glu) + 14 Gly-tRNA(Gly) + 10 His-tRNA(His) + 20 Ile-tRNA(Ile) + 23 Leu-tRNA(Leu) + 24 Lys-tRNA(Lys) + 8 Met-tRNA(Met) + 12 Phe-tRNA(Phe) + 14 Pro-tRNA(Pro) + 17 Ser-tRNA(Ser) + 20 Thr-tRNA(Thr) + 5 Trp-tRNA(Trp) + 12 Tyr-tRNA(Tyr) + 23 Val-tRNA(Val) -> 1178 H+ + 1178 phosphate + 589 ADP + 589 GDP + 19 tRNA(Ala) + 7 tRNA(Arg) + 9 tRNA(Asn) + 17 tRNA(Asp) + 4 tRNA(Cys) + 10 tRNA(Gln) + 26 tRNA(Glu) + 14 tRNA(Gly) + 10 tRNA(His) + 20 tRNA(Ile) + 23 tRNA(Leu) + 24 tRNA(Lys) + 8 tRNA(Met) + 12 tRNA(Phe) + 14 tRNA(Pro) + 17 tRNA(Ser) + 20 tRNA(Thr) + 5 tRNA(Trp) + 12 tRNA(Tyr) + 23 tRNA(Val) + YPR069C_peptide in the cytoplasm. r_YPR069C_peptide_translation, no gene assigned.
- 2726 H2O + 1363 ATP + 1363 GTP + 68 Ala-tRNA(Ala) + 22 Arg-tRNA(Arg) + 31 Asn-tRNA(Asn) + 34 Asp-tRNA(Asp) + 2 Cys-tRNA(Cys) + 23 Gln-tRNA(Gln) + 35 Glu-tRNA(Glu) + 58 Gly-tRNA(Gly) + 17 His-tRNA(His) + 36 Ile-tRNA(Ile) + 63 Leu-tRNA(Leu) + 43 Lys-tRNA(Lys) + 12 Met-tRNA(Met) + 28 Phe-tRNA(Phe) + 38 Pro-tRNA(Pro) + 57 Ser-tRNA(Ser) + 37 Thr-tRNA(Thr) + 9 Trp-tRNA(Trp) + 26 Tyr-tRNA(Tyr) + 42 Val-tRNA(Val) -> 2726 H+ + 2726 phosphate + 1363 ADP + 1363 GDP + 68 tRNA(Ala) + 22 tRNA(Arg) + 31 tRNA(Asn) + 34 tRNA(Asp) + 2 tRNA(Cys) + 23 tRNA(Gln) + 35 tRNA(Glu) + 58 tRNA(Gly) + 17 tRNA(His) + 36 tRNA(Ile) + 63 tRNA(Leu) + 43 tRNA(Lys) + 12 tRNA(Met) + 28 tRNA(Phe) + 38 tRNA(Pro) + 57 tRNA(Ser) + 37 tRNA(Thr) + 9 tRNA(Trp) + 26 tRNA(Tyr) + 42 tRNA(Val) + YPR074C_peptide in the cytoplasm. r_YPR074C_peptide_translation, no gene assigned.
- 2478 H2O + 1239 ATP + 1239 GTP + 21 Ala-tRNA(Ala) + 36 Arg-tRNA(Arg) + 34 Asn-tRNA(Asn) + 36 Asp-tRNA(Asp) + 8 Cys-tRNA(Cys) + 25 Gln-tRNA(Gln) + 46 Glu-tRNA(Glu) + 37 Gly-tRNA(Gly) + 13 His-tRNA(His) + 44 Ile-tRNA(Ile) + 58 Leu-tRNA(Leu) + 46 Lys-tRNA(Lys) + 19 Met-tRNA(Met) + 39 Phe-tRNA(Phe) + 25 Pro-tRNA(Pro) + 40 Ser-tRNA(Ser) + 38 Thr-tRNA(Thr) + 6 Trp-tRNA(Trp) + 13 Tyr-tRNA(Tyr) + 35 Val-tRNA(Val) -> 2478 H+ + 2478 phosphate + 1239 ADP + 1239 GDP + 21 tRNA(Ala) + 36 tRNA(Arg) + 34 tRNA(Asn) + 36 tRNA(Asp) + 8 tRNA(Cys) + 25 tRNA(Gln) + 46 tRNA(Glu) + 37 tRNA(Gly) + 13 tRNA(His) + 44 tRNA(Ile) + 58 tRNA(Leu) + 46 tRNA(Lys) + 19 tRNA(Met) + 39 tRNA(Phe) + 25 tRNA(Pro) + 40 tRNA(Ser) + 38 tRNA(Thr) + 6 tRNA(Trp) + 13 tRNA(Tyr) + 35 tRNA(Val) + YPR081C_peptide in the cytoplasm. r_YPR081C_peptide_translation, no gene assigned.
- 886 H2O + 443 ATP + 443 GTP + 19 Ala-tRNA(Ala) + 7 Arg-tRNA(Arg) + 11 Asn-tRNA(Asn) + 8 Asp-tRNA(Asp) + 5 Cys-tRNA(Cys) + 7 Gln-tRNA(Gln) + 6 Glu-tRNA(Glu) + 11 Gly-tRNA(Gly) + 6 His-tRNA(His) + 8 Ile-tRNA(Ile) + 25 Leu-tRNA(Leu) + 12 Lys-tRNA(Lys) + 9 Met-tRNA(Met) + 13 Phe-tRNA(Phe) + 5 Pro-tRNA(Pro) + 19 Ser-tRNA(Ser) + 18 Thr-tRNA(Thr) + 4 Trp-tRNA(Trp) + 13 Tyr-tRNA(Tyr) + 15 Val-tRNA(Val) -> 886 H+ + 886 phosphate + 443 ADP + 443 GDP + 19 tRNA(Ala) + 7 tRNA(Arg) + 11 tRNA(Asn) + 8 tRNA(Asp) + 5 tRNA(Cys) + 7 tRNA(Gln) + 6 tRNA(Glu) + 11 tRNA(Gly) + 6 tRNA(His) + 8 tRNA(Ile) + 25 tRNA(Leu) + 12 tRNA(Lys) + 9 tRNA(Met) + 13 tRNA(Phe) + 5 tRNA(Pro) + 19 tRNA(Ser) + 18 tRNA(Thr) + 4 tRNA(Trp) + 13 tRNA(Tyr) + 15 tRNA(Val) + YPR113W_peptide in the cytoplasm. r_YPR113W_peptide_translation, no gene assigned.
- 1650 H2O + 825 ATP + 825 GTP + 24 Ala-tRNA(Ala) + 13 Arg-tRNA(Arg) + 24 Asn-tRNA(Asn) + 27 Asp-tRNA(Asp) + 4 Cys-tRNA(Cys) + 8 Gln-tRNA(Gln) + 26 Glu-tRNA(Glu) + 27 Gly-tRNA(Gly) + 4 His-tRNA(His) + 35 Ile-tRNA(Ile) + 41 Leu-tRNA(Leu) + 26 Lys-tRNA(Lys) + 6 Met-tRNA(Met) + 15 Phe-tRNA(Phe) + 19 Pro-tRNA(Pro) + 33 Ser-tRNA(Ser) + 31 Thr-tRNA(Thr) + 3 Trp-tRNA(Trp) + 12 Tyr-tRNA(Tyr) + 34 Val-tRNA(Val) -> 1650 H+ + 1650 phosphate + 825 ADP + 825 GDP + 24 tRNA(Ala) + 13 tRNA(Arg) + 24 tRNA(Asn) + 27 tRNA(Asp) + 4 tRNA(Cys) + 8 tRNA(Gln) + 26 tRNA(Glu) + 27 tRNA(Gly) + 4 tRNA(His) + 35 tRNA(Ile) + 41 tRNA(Leu) + 26 tRNA(Lys) + 6 tRNA(Met) + 15 tRNA(Phe) + 19 tRNA(Pro) + 33 tRNA(Ser) + 31 tRNA(Thr) + 3 tRNA(Trp) + 12 tRNA(Tyr) + 34 tRNA(Val) + YPR118W_peptide in the cytoplasm. r_YPR118W_peptide_translation, no gene assigned.
- 2294 H2O + 1147 ATP + 1147 GTP + 42 Ala-tRNA(Ala) + 21 Arg-tRNA(Arg) + 24 Asn-tRNA(Asn) + 34 Asp-tRNA(Asp) + 22 Cys-tRNA(Cys) + 16 Gln-tRNA(Gln) + 36 Glu-tRNA(Glu) + 35 Gly-tRNA(Gly) + 11 His-tRNA(His) + 43 Ile-tRNA(Ile) + 53 Leu-tRNA(Leu) + 38 Lys-tRNA(Lys) + 13 Met-tRNA(Met) + 18 Phe-tRNA(Phe) + 27 Pro-tRNA(Pro) + 33 Ser-tRNA(Ser) + 37 Thr-tRNA(Thr) + 4 Trp-tRNA(Trp) + 22 Tyr-tRNA(Tyr) + 44 Val-tRNA(Val) -> 2294 H+ + 2294 phosphate + 1147 ADP + 1147 GDP + 42 tRNA(Ala) + 21 tRNA(Arg) + 24 tRNA(Asn) + 34 tRNA(Asp) + 22 tRNA(Cys) + 16 tRNA(Gln) + 36 tRNA(Glu) + 35 tRNA(Gly) + 11 tRNA(His) + 43 tRNA(Ile) + 53 tRNA(Leu) + 38 tRNA(Lys) + 13 tRNA(Met) + 18 tRNA(Phe) + 27 tRNA(Pro) + 33 tRNA(Ser) + 37 tRNA(Thr) + 4 tRNA(Trp) + 22 tRNA(Tyr) + 44 tRNA(Val) + YPR121W_peptide in the cytoplasm. r_YPR121W_peptide_translation, no gene assigned.
- 1386 H2O + 693 ATP + 693 GTP + 21 Ala-tRNA(Ala) + 14 Arg-tRNA(Arg) + 18 Asn-tRNA(Asn) + 20 Asp-tRNA(Asp) + 5 Cys-tRNA(Cys) + 10 Gln-tRNA(Gln) + 26 Glu-tRNA(Glu) + 25 Gly-tRNA(Gly) + 9 His-tRNA(His) + 24 Ile-tRNA(Ile) + 31 Leu-tRNA(Leu) + 24 Lys-tRNA(Lys) + 6 Met-tRNA(Met) + 18 Phe-tRNA(Phe) + 12 Pro-tRNA(Pro) + 29 Ser-tRNA(Ser) + 16 Thr-tRNA(Thr) + 4 Trp-tRNA(Trp) + 11 Tyr-tRNA(Tyr) + 23 Val-tRNA(Val) -> 1386 H+ + 1386 phosphate + 693 ADP + 693 GDP + 21 tRNA(Ala) + 14 tRNA(Arg) + 18 tRNA(Asn) + 20 tRNA(Asp) + 5 tRNA(Cys) + 10 tRNA(Gln) + 26 tRNA(Glu) + 25 tRNA(Gly) + 9 tRNA(His) + 24 tRNA(Ile) + 31 tRNA(Leu) + 24 tRNA(Lys) + 6 tRNA(Met) + 18 tRNA(Phe) + 12 tRNA(Pro) + 29 tRNA(Ser) + 16 tRNA(Thr) + 4 tRNA(Trp) + 11 tRNA(Tyr) + 23 tRNA(Val) + YPR127W_peptide in the cytoplasm. r_YPR127W_peptide_translation, no gene assigned.